Anaplerotic Reactions in an organism or community that the file does not name
Subsystem of SRR9220460.asm1 (Gibbons-Lab/2021_microbiome_course_data), a genome-scale metabolic model of an organism or community that the file does not name. It holds 5 reactions and 3 genes.
The model file names no subsystems; reactions are grouped by the subsystem or pathway that their identifiers have in BiGG, VMH, KEGG or MetaCyc, so a group may be only a fragment of its pathway.

reaction | equation | compartment | EC | gene rule | PMID
Malic enzyme (NAD) | L-Malate + NAD+ => CO2 + NADH + Pyruvate | cytosol | 1.1.1.38, 1.1.1.39 | k141_134_7 | -
Malic enzyme (NADP) | L-Malate + NADP+ => CO2 + NADPH + Pyruvate | cytosol | 1.1.1.40 | k141_134_7 | -
Inorganic diphosphatase | H2O + Diphosphate => H+ + 2 Phosphate | cytosol | 3.6.1.1 | k141_497_32 | -
Inorganic triphosphatase | H2O + Inorganic triphosphate => H+ + Phosphate + Diphosphate | cytosol | 3.6.1.25 | k141_497_32 | -
Phosphoenolpyruvate carboxykinase | ATP + Oxaloacetate => ADP + CO2 + Phosphoenolpyruvate | cytosol | 4.1.1.49 | k141_316_172 | -